Klebsiella_pneumoniae_MGH_78578_SEED_model (yw595/SEED): genome-scale metabolic model of Klebsiella pneumoniae subsp. pneumoniae MGH 78578
File Seed272620.3.xml in the GitHub repository yw595/SEED.

The model has 1609 reactions, 1464 metabolites and 1242 genes. Metabolites by compartment: cytosol 1149, extracellular 315.

Subsystems (reactions, genes):
- Reactions with no subsystem: 751, 527
- Exchange and demand reactions: 158, 0
- pyrimidine conversions: 37, 21
- Purine conversions: 35, 22
- Fatty Acid Biosynthesis FASII: 34, 18
- Coenzyme B12 biosynthesis: 26, 18
- Methionine Biosynthesis: 19, 17
- Folate Biosynthesis: 18, 15
- TCA Cycle: 15, 19
- Branched-Chain Amino Acid Biosynthesis: 14, 18
- KDO2-Lipid A biosynthesis: 14, 15
- Heme and Siroheme Biosynthesis: 13, 13
- De Novo Purine Biosynthesis: 12, 12
- NAD and NADP cofactor biosynthesis global: 12, 13
- Mevalonate Branch of Isoprenoid Biosynthesis: 10, 8
- Glutamine, Glutamate, Aspartate and Asparagine Biosynthesis: 10, 14
- Formaldehyde assimilation: Ribulose monophosphate pathway: 10, 14
- Coenzyme A Biosynthesis: 10, 10
- Histidine Biosynthesis: 9, 7
- Tryptophan synthesis: 9, 6
- Arginine Biosynthesis: 8, 10
- Pyridoxin (Vitamin B6) Biosynthesis: 8, 8
- Inositol catabolism: 8, 12
- Riboflavin, FMN and FAD metabolism: 8, 6
- Glycerol and Glycerol-3-phosphate Uptake and Utilization: 8, 12
- Thiamin biosynthesis: 8, 8
- Arginine and Ornithine Degradation: 7, 13
- Common Pathway For Synthesis of Aromatic Compounds (DAHP synthase to chorismate): 7, 16
- Pyruvate metabolism I: anaplerotic reactions, PEP: 7, 17
- Cobalamin synthesis: 7, 10
- Lysine Biosynthesis DAP Pathway: 7, 7
- Inorganic Sulfur Assimilation: 6, 8
- Glycolate, glyoxylate interconversions: 6, 3
- Central meta-cleavage pathway of aromatic compound degradation: 6, 3
- Aromatic amino acid degradation: 6, 6
- Polyamine Metabolism: 6, 6
- n-Phenylalkanoic acid degradation: 6, 6
- Ubiquinone Biosynthesis: 6, 9
- Deoxyribose and Deoxynucleoside Catabolism: 6, 9
- D-Galacturonate Utilization: 6, 6
- Pentose phosphate pathway: 5, 14
- Sialic Acid Metabolism: 5, 4
- Isoleucine degradation: 5, 11
- Pyruvate metabolism II: acetyl-CoA, acetogenesis from pyruvate: 5, 7
- Glycolysis and Gluconeogenesis: 5, 9
- Proline Synthesis: 5, 5
- Catechol branch of beta-ketoadipate pathway: 5, 6
- Phenylalanine and Tyrosine Branches from Chorismate: 5, 4
- Menaquinone and Phylloquinone Biosynthesis: 5, 5
- MLST: 5, 12
- Fermentations: Mixed acid: 4, 9
- Threonine degradation: 4, 4
- Ribitol, Xylitol, Arabitol, Mannitol and Sorbitol utilization: 4, 7
- Protocatechuate branch of beta-ketoadipate pathway: 4, 6
- D-galactarate, D-glucarate and D-glycerate catabolism: 4, 6
- Butanol Biosynthesis: 4, 8
- dTDP-rhamnose synthesis: 4, 10
- Lactose and Galactose Uptake and Utilization: 4, 7
- Pterin biosynthesis: 4, 1
- Methylglyoxal Metabolism: 4, 5
- LOS core oligosaccharide biosynthesis: 4, 3
- Sucrose Metabolism: 4, 4
- Biotin biosynthesis: 4, 5
- Histidine Degradation: 4, 4
- L-ascorbate utilization (and related gene clusters): 4, 5
- Threonine and Homoserine Biosynthesis: 4, 6
- L-fucose utilization: 4, 4
- Propanediol utilization: 4, 8
- D-galactonate catabolism: 3, 5
- Sucrose utilization: 3, 4
- Maltose and Maltodextrin Utilization: 3, 5
- Methylcitrate cycle: 3, 2
- Siderophore enterobactin biosynthesis and ferric enterbactin transport: 3, 4
- D-gluconate and ketogluconates metabolism: 3, 5
- D-Tagatose and Galactitol Utilization: 3, 6
- Isoprenoid Biosynthesis: 3, 2
- Serine Biosynthesis: 3, 4
- Beta-Glucoside Metabolism: 3, 9
- Alanine biosynthesis: 3, 4
- Glycine cleavage system: 3, 4
- L-rhamnose utilization: 3, 3
- Proline, 4-hydroxyproline uptake and utilization: 3, 1
- Glyoxylate bypass: 3, 8
- Choline and Betaine Uptake and Betaine Biosynthesis: 3, 2
- Pyruvate Alanine Serine Interconversions: 3, 3
- Glycerolipid and Glycerophospholipid Metabolism in Bacteria: 3, 13
- Macromolecule biosynthesis: 3, 80
- Acetyl-CoA fermentation to Butyrate: 2, 3
- CMP-N-acetylneuraminate Biosynthesis: 2, 2
- Acetoin, butanediol metabolism: 2, 1
- Dihydroxyacetone kinases: 2, 4
- Valine degradation: 2, 3
- Leucine Degradation and HMG-CoA Metabolism: 2, 2
- L-Arabinose utilization: 2, 2
- Biphenyl Degradation: 2, 2
- Benzoate degradation: 2, 1
- Pyrimidine utilization: 2, 1
- Protection from Reactive Oxygen Species: 2, 4
- Trehalose Biosynthesis: 2, 2
- Threonine anaerobic catabolism gene cluster: 2, 6
- Hexitol degradation: 2, 4
- Calvin-Benson cycle: 2, 4
- Respiratory dehydrogenases 1: 2, 3
- D-ribose utilization: 2, 7
- Carotenoids: 2, 2
- Fermentations: Lactate: 2, 2
- One-carbon metabolism by tetrahydropterines: 2, 2
- Glutathione synthesis: 2, 2
- Trehalose Uptake and Utilization: 2, 2
- Serine-glyoxylate cycle: 2, 2
- Methionine Salvage: 2, 2
- Methicillin resistance in Staphylococci: 1, 1
- Xylose utilization: 1, 2
- Mannitol Utilization: 1, 1
- Glycerol fermenation to 1,3-propanediol: 1, 6
- Lysine degradation: 1, 2
- Fructose utilization: 1, 1
- Protein Acetylation and Deacetylation in Bacteria: 1, 1
- Di-Inositol-Phosphate biosynthesis: 1, 3
- D-Sorbitol(D-Glucitol) and L-Sorbose Utilization: 1, 1
- Chitin and N-acetylglucosamine utilization: 1, 1
- Pyruvate:ferredoxin oxidoreductase: 1, 1
- Lipid A-Ara4N pathway ( Polymyxin resistance ): 1, 2
- Murein hydrolase regulation and cell death: 1, 1
- Glu-tRNA(Gln) transamidation: 1, 1
- Chorismate Synthesis: 1, 2
- tRNA modification Archaea Henri: 1, 1
- Quinate degradation: 1, 1
- Teichoic and lipoteichoic acids biosynthesis: 1, 1
- Mannose Metabolism: 1, 1
- N-linked Glycosylation in Bacteria: 1, 1
- Entner-Doudoroff Pathway: 1, 1
- Fructooligosaccharides(FOS) and Raffinose Utilization: 1, 2
- Phenylalanine synthesis: 1, 1
- Formate dehydrogenase: 1, 10
- Ethanolamine utilization: 1, 4
- tRNA processing: 1, 6
- Succinate dehydrogenase: 1, 8
- Urea decomposition: 1, 3
- Glyoxylate Synthesis: 1, 1

Biomass reaction Biomass: 34.7965 H2O + 40.1701 ATP + 0.00556904 NAD + 0.00556904 NADP + 0.00556904 CoA + 0.00556904 FAD + 0.00556904 Pyridoxal phosphate + 0.00556904 S-Adenosyl-L-methionine + 0.256013 L-Glutamate + 0.00556904 Mn2+ + 0.595803 Glycine + 0.00556904 Zn2+ + 0.500058 L-Alanine + 0.209101 GTP + 0.333546 L-Lysine + 0.234679 L-Aspartate + 0.00556904 Sulfate + 0.288275 L-Arginine + 0.129877 CTP + 0.256013 L-Glutamine + 0.209702 L-Serine + 0.00556904 Cu2+ + 0.149341 L-Methionine + 0.140267 UTP + 0.00556904 Ca2+ + 0.0551573 L-Tryptophan + 0.180562 L-Phenylalanine + 0.134251 L-Tyrosine + 0.0889802 L-Cysteine + 0.00556904 Cl- + 0.438657 L-Leucine + 0.0100671 dATP + 0.0926226 L-Histidine + 0.215426 L-Proline + 0.234679 L-Asparagine + 0.00556904 Co2+ + 0.411598 L-Valine + 0.246647 L-Threonine + 0.00556904 Calomide + 0.00556904 K+ + 0.00556904 Riboflavin + 0.0134253 dGTP + 0.00556904 Mg_Mg + 0.00556904 Spermidine + 0.282551 L-Isoleucine + 0.0134253 dCTP + 0.0100671 TTP + 0.0290879 Bactoprenyl diphosphate + 0.00556904 Fe2+ + 0.00556904 fe3 + 0.00556904 ACP + 0.00556904 2-Demethylmenaquinone 8 + 0.0290879 core oligosaccharide lipid A + 0.00556904 Menaquinone 8 + 0.010648 phosphatidylethanolamine dioctadecanoyl + 0.010648 Phosphatidylglycerol dioctadecanoyl + 0.0290879 Peptidoglycan polymer (n subunits) + 0.010648 Diisoheptadecanoylphosphatidylethanolamine + 0.010648 Dianteisoheptadecanoylphosphatidylethanolamine + 0.010648 Diisoheptadecanoylphosphatidylglycerol + 0.010648 Dianteisoheptadecanoylphosphatidylglycerol + 0.010648 Stearoylcardiolipin (B. subtilis) + 0.010648 Isoheptadecanoylcardiolipin (B. subtilis) + 0.010648 Anteisoheptadecanoylcardiolipin (B. subtilis) + Protein biosynthesis + DNA replication + RNA transcription => 40 ADP + 39.9944 Phosphate + 0.602398 PPi + 40 H+ + 0.00556904 Dimethylbenzimidazole + 0.00556904 Cobinamide + Biomass + 0.00556904 apo-ACP + 0.0290879 Peptidoglycan polymer (n-1 subunits)